KBase model GCF_000224105.1: Lysine biosynthesis
Organism: Mycoplasma putrefaciens KS1
5 reactions.
The model file names no subsystems; reactions are grouped by the subsystem or pathway that their identifiers have in BiGG, VMH, KEGG or MetaCyc, so a group may be only a fragment of its pathway.

- L-2-Amino-6-oxopimelate → H2O + H+ + tetrahydrodipicolinate in the cytosol. rxn03012 (EC 3.5.99.-), no gene assigned.
- H+ + meso-2,6-Diaminopimelate → CO2 + L-Lysine in the cytosol. meso-2,6-diaminoheptanedioate carboxy-lyase (L-lysine-forming) (EC 4.1.1.20), no gene assigned.
- ATP + meso-2,6-Diaminopimelate + UDP-N-acetylmuramoyl-L-alanyl-D-glutamate → ADP + Phosphate + H+ + UDP-N-acetylmuramoyl-L-alanyl-D-gamma-glutamyl-meso-2-6-diaminopimelate in the cytosol. UDP-N-acetylmuramoyl-L-alanyl-D-glutamate:(L)-meso-2,6-diaminoheptanedioate gamma-ligase (ADP-forming) (EC 6.3.2.13), no gene assigned.
- ATP + Ala-Ala + UDP-N-acetylmuramoyl-L-alanyl-D-gamma-glutamyl-meso-2-6-diaminopimelate → ADP + Phosphate + H+ + UDP-N-acetylmuramoyl-L-alanyl-D-glutamyl-6-carboxy-L-lysyl-D-alanyl- D-alanine in the cytosol. UDP-N-acetylmuramoyl-L-alanyl-D-glutamyl-meso-2,6-diaminoheptanedioate:D-alanyl-D-alanine ligase(ADP-forming) (EC 6.3.2.10, 6.3.2.15), no gene assigned.
- NADPH + H+ + Dihydrodipicolinate → NADP + tetrahydrodipicolinate in the cytosol. 2,3,4,5-Tetrahydrodipicolinate:NADP+ oxidoreductase (EC 1.3.1.26), no gene assigned.